One subsystem of 451.12 (emmamglass/PATHGENN), a genome-scale metabolic model of Legionella micdadei: 17 reactions and 21 genes.
The model file names no subsystems; reactions are grouped by the subsystem or pathway that their identifiers have in BiGG, VMH, KEGG or MetaCyc, so a group may be only a fragment of its pathway.
Gene identifiers with a prefix, such as mta:Moth_2056, appear to be sequence matches in KEGG and can belong to other species.

1. Phenylpropanoate:NAD+ delta2-oxidoreductase, EC 1.3.1.31
   (E)-Cinnamate + NADH + H+ <=> Phenylpropanoate + NAD  (cytosol)
   Genes: mta:Moth_2056

2. 3-phenylpropanoate,NADH:oxygen oxidoreductase (2,3-hydroxylating), EC 1.14.12.19
   NADH + O2 + H+ + Phenylpropanoate => cis-3-(3-carboxyethyl)-3,5-cyclohexadiene-1,2-diol + NAD  (cytosol)
   Genes: alo:CRK56354

3. 2,3-Dehydroadipyl-Coa Hydratase, EC 4.2.1.17
   (3S)-3-Hydroxyadipyl-CoA <=> 5-Carboxy-2-pentenoyl-CoA + H2O  (cytosol)
   Genes: tmc:LMI_2021 or dex:HWD60_13890 or tmc:LMI_1447

4. 2-phenylacetamide amidohydrolase, EC 3.5.1.4
   2-Phenylacetamide + H2O + H+ <=> NH3 + PACT  (cytosol)
   Genes: vei:Veis_0353 or lagg:B0E33_10030 or tmc:LMI_0163

5. Phenylacetate-Coa Ligase, EC 6.2.1.30
   ATP + CoA + PACT => Phenylacetyl-CoA + PPi + AMP + 2 H+  (cytosol)
   Genes: dov:DSCO28_35770

6. Phenylacetyl-Coa:Oxygen Oxidoreductase (1,2-Epoxidizing), EC 1.14.13.149
   NADPH + O2 + H+ + Phenylacetyl-CoA => 2-(1,2-Epoxy-1,2-dihydrophenyl)acetyl-CoA + H2O + NADP  (cytosol)
   Genes: pof:GS400_12190

7. 3-(3-Hydroxyphenyl)Propanoate,Nadh:Oxygen Oxidoreductase (2-Hydroxylating), EC 1.14.13.127
   Dihydro-3-coumaric acid + NADH + O2 + H+ => 2,3-Dihydroxyphenylpropanoate + H2O + NAD  (cytosol)
   Genes: buo:BRPE64_ACDS20880

8. (2E)-3-(3-Hydroxyphenyl)Prop-2-Enoate,Nadh:Oxygen Oxidoreductase (2-Hydroxylating), EC 1.14.13.127
   3-Coumaric acid + NADH + O2 + H+ => 2,3-dihydroxicinnamic acid + H2O + NAD  (cytosol)
   Genes: buo:BRPE64_ACDS20880

9. Succinyl-CoA:acetyl-CoA C-acyltransferase, EC 2.3.1.-, 2.3.1.16, 2.3.1.174
   Acetyl-CoA + Succinyl-CoA <=> 3-Oxoadipyl-CoA + CoA  (cytosol)
   Genes: tmc:LMI_1555

10. 3-Hydroxyadipyl-Coa Dehydrogenase, EC 1.1.1.157, 1.1.1.35
   NAD + (3S)-3-Hydroxyadipyl-CoA <=> NADH + H+ + 3-Oxoadipyl-CoA  (cytosol)
   Genes: tmc:LMI_1447

11. Caffeoyl-CoA O-methyltransferase, EC 2.1.1.104
   Caffeoyl-CoA + S-Adenosyl-L-methionine <=> Feruloyl-CoA + S-Adenosyl-homocysteine + H+  (cytosol)
   Genes: npu:Npun_R3683

12. trans-Cinnamate,NADH:oxygen oxidoreductase (2,3-hydroxylating), EC 1.14.12.19
   NADH + O2 + H+ + (E)-Cinnamate => cis-3-(3-Carboxyethenyl)-3,5-cyclohexadiene-1,2-diol + NAD  (cytosol)
   Genes: alo:CRK56354

13. 4-Hydroxy-2-Oxopentanoate Pyruvate-Lyase (Acetaldehyde-Forming), EC 4.1.3.39
   Pyruvate + Acetaldehyde <=> 4-Hydroxy-2-oxovalerate  (cytosol)
   Genes: tmc:LMI_2790

14. Phenylpyruvate Dioxygenase, EC 1.13.11.27
   O2 + Phenylpyruvate => 2-Hydroxyphenylacetate + CO2  (cytosol)
   Genes: tmc:LMI_2166

15. L-Phenylalanine,Tetrahydrobiopterin:Oxygen Oxidoreductase (4-Hydroxylating), EC 1.14.16.1
   Tetrahydrobiopterin + O2 + L-Phenylalanine => L-Tyrosine + H2O + Dihydrobiopterin  (cytosol)
   Genes: tmc:LMI_2483

16. D-Phenylalanine:2-oxoglutarate aminotransferase, EC 2.6.1.21
   D-Phenylalanine + 2-Oxoglutarate <=> Phenylpyruvate + D-Glutamate  (cytosol)
   Genes: tmc:LMI_1530

17. Phenylalanine Transaminase, EC 2.6.1.1, 2.6.1.5, 2.6.1.57
   L-Glutamate + Phenylpyruvate <=> 2-Oxoglutarate + L-Phenylalanine  (cytosol)
   Genes: tmc:LMI_2325 or tmc:LMI_1939 or tmc:LMI_0039 or mdv:C5Q96_00430

Subsystem: Phenylalanine metabolism